One subsystem of 997879.7 (emmamglass/PATHGENN), a genome-scale metabolic model of Bacteroides fragilis CL03T12C07: 18 reactions and 29 genes.
The model file names no subsystems; reactions are grouped by the subsystem or pathway that their identifiers have in BiGG, VMH, KEGG or MetaCyc, so a group may be only a fragment of its pathway.
Identifiers like bfr:BF1651 are KEGG genes, often of other species, which seem to stand in for this genome's matching genes.

1. D-Allose-6-Phosphate Aldose-Ketose-Isomerase, EC 5.3.1.-
   D-Allose 6-phosphate <-> Allulose 6-phosphate  (cytosol)
   Genes: bfr:BF1651

2. L-fucose:NAD+ 1-oxidoreductase, EC 1.1.1.122
   L-Fucose + NAD <-> L-Fucono-1,5-lactone + NADH + H+  (cytosol)
   Genes: sof:NCTC11214_00914

3. Mannose-1-Phosphate Guanylyltransferase, EC 2.7.7.13
   D-Mannose1-phosphate + GTP -> PPi + GDP-mannose  (cytosol)
   Genes: sri:SELR_17250 or bfs:BF9343_2730 or bfr:BF4322 or mex:Mext_3557 or ful:C4N20_04100

4. GDP-D-mannose 4,6-dehydratase, EC 4.2.1.47
   GDP-mannose -> GDP-4-dehydro-D-rhamnose + H2O  (cytosol)
   Genes: hty:BN2458_PEG0800 or bfr:BF1823

5. GDP-L-fucose synthase, EC 1.1.1.271
   NADPH + H+ + GDP-4-dehydro-D-rhamnose <-> GDP-L-fucose + NADP  (cytosol)
   Genes: bfg:BF638R_1856

6. beta-D-Fructan fructohydrolase, EC 3.2.1.80
   Levan + H2O <-> D-Fructose  (cytosol)
   Genes: pgs:CPT03_05435 or marf:CJ739_2575 or bfg:BF638R_3203

7. ATP:D-fructose 6-phosphotransferase, EC 2.7.1.1, 2.7.1.4
   ATP + D-Fructose <-> ADP + H+ + 6-O-phosphonato-beta-D-fructofuranose  (cytosol)
   Genes: bfr:BF3340 or bme:BMEI1779 or bfs:BF9343_0135 or bfr:BF2523

8. D-mannose-6-phosphate aldose-ketose-isomerase, EC 5.3.1.8
   D-mannose-6-phosphate <-> 6-O-phosphonato-beta-D-fructofuranose  (cytosol)
   Genes: bfr:BF1656

9. Diphosphate:Beta-D-Fructose-6-Phosphate 1-Phosphotransferase, EC 2.7.1.90
   PPi + 6-O-phosphonato-beta-D-fructofuranose <-> Phosphate + H+ + 1,6-di-O-phosphonato-beta-D-fructofuranose  (cytosol)
   Genes: bfr:BF3100 or bfs:BF9343_0174

10. alpha-D-Glucose aldose-ketose-isomerase, EC 5.3.1.5
   ALPHA-D-GLUCOSE <-> D-Fructose  (cytosol)
   Genes: bfr:BF2262

11. Protein-N(pai)-phosphohistidine:sugar N(pai)-phosphotransferase, EC 2.7.1.69
   beta-D-Mannose + Protein N-pros-phosphohistidine <-> Protein histidine + D-mannose-6-phosphate  (cytosol)
   Genes: lpq:AF91_15385

12. D-Mannose 6-phosphate 1,6-phosphomutase, EC 5.4.2.8
   D-Mannose1-phosphate <-> D-mannose-6-phosphate  (cytosol)
   Genes: bfr:BF3898

13. ATP:D-mannose 6-phosphotransferase, EC 2.7.1.1, 2.7.1.7
   ATP + D-Mannose <-> ADP + H+ + D-mannose-6-phosphate  (cytosol)
   Genes: bfr:BF2523

14. D-Fructose 1-phosphate D-glyceraldehyde-3-phosphate-lyase, EC 4.1.2.13
   D-fructose-1-phosphate <-> Glycerone-phosphate + D-Glyceraldehyde  (cytosol)
   Genes: bfr:BF3299 or bfs:BF9343_3004

15. L-Fuculose-1-Phosphate Lactaldehyde-Lyase, EC 4.1.2.17
   L-Fuculose1-phosphate <-> L-Lactaldehyde + Glycerone-phosphate  (cytosol)
   Genes: mer:MMINT_16520

16. ATP:6-deoxy-L-galactose 1-phosphotransferase, EC 2.7.1.52
   L-Fucose + ATP <-> L-Fucose 1-phosphate + ADP + H+  (cytosol)
   Genes: sus:Acid_0569

17. ATP:L-rhamnulose 1-phosphotransferase, EC 2.7.1.5
   L-Rhamnulose + ATP <-> L-Rhamnulose 1-phosphate + ADP + H+  (cytosol)
   Genes: bfr:BF0256

18. L-Fucose Aldose-Ketose-Isomerase, EC 5.3.1.25, 5.3.1.3
   L-Fucose <-> L-Fuculose  (cytosol)
   Genes: bfr:BF0253

Subsystem: Fructose and mannose metabolism